Glycolysis / Gluconeogenesis in an organism or community that the file does not name
Subsystem of simCrashWS (franciscozorrilla/Chalmers-iGEM2018), a genome-scale metabolic model of an organism or community that the file does not name. It holds 10 reactions.
The model file names no subsystems; reactions are grouped by the subsystem or pathway that their identifiers have in BiGG, VMH, KEGG or MetaCyc, so a group may be only a fragment of its pathway.

1. fructose bisphosphate aldolase
   D-Fructose 1,6-bisphosphate <=> Dihydroxyacetone phosphate + Glyceraldehyde 3-phosphate  (system)

2. triose phosphate isomerase
   Dihydroxyacetone phosphate <=> Glyceraldehyde 3-phosphate  (system)

3. glyceraldehyde 3 phosphate dehydrogenase
   3-Phospho-D-glyceroyl phosphate + NADH <=> Glyceraldehyde 3-phosphate + NAD+ + Phosphate  (system)

4. glyceraldehyde 3 phosphate dehydrogenase NAD P phosphorylating
   3-Phospho-D-glyceroyl phosphate + NADPH <=> Glyceraldehyde 3-phosphate + NADP+ + Phosphate  (system)

5. phosphoglycerate_kinase
   3-Phospho-D-glycerate + ATP <=> 3-Phospho-D-glyceroyl phosphate + ADP  (system)

6. alpha-D-glucose 1,6-phosphomutase, EC 5.4.2.2
   D-Glucose 1-phosphate <=> D-Glucose 6-phosphate  (system)

7. 2-Phospho-D-glycerate 2,3-phosphomutase, EC 5.4.2.1
   3-Phospho-D-glycerate <=> D-Glycerate 2-phosphate  (system)

8. enolase
   D-Glycerate 2-phosphate <=> H2O + Phosphoenolpyruvate  (system)

9. pyruvate kinase
   ADP + Phosphoenolpyruvate <=> ATP + Pyruvate  (system)

10. Acetate:CoA ligase (AMP-forming), EC 6.2.1.1
   Acetate + ATP + CoA <=> Acetyl-CoA + AMP + Diphosphate  (system)